One subsystem of Clostridium sporogenes ATCC 15579 (maitevs/proyecto_redes), a genome-scale metabolic model of Clostridium sporogenes ATCC 15579: 76 reactions and 9 genes.
The model file names no subsystems; reactions are grouped by the subsystem or pathway that their identifiers have in BiGG, VMH, KEGG or MetaCyc, so a group may be only a fragment of its pathway.

1. C160 Fatty Acid Activation
   ATP-energy + CoA + Hexadecanoate (n-C16:0) -> AMP + Palmityl-CoA + Diphosphate  (cytosol)
   Genes: 6666666.58973.peg.286 or 6666666.58973.peg.2346

2. C180 Fatty Acid Activation
   ATP-energy + CoA + Octadecanoate (n-C18:0) -> AMP + Diphosphate + Stearoyl-CoA (n-C18:0CoA)  (cytosol)
   Genes: 6666666.58973.peg.286 or 6666666.58973.peg.2346

3. C181 Fatty Acid Activation
   ATP-energy + CoA + Octadecenoate (N-C18:1) -> AMP + Octadecenoyl-CoA (n-C18:1CoA) + Diphosphate  (cytosol)
   Genes: 6666666.58973.peg.286 or 6666666.58973.peg.2346

4. 3-hydroxyacyl-CoA ((R)-3-hydroxybutanoyl-CoA)
   (R)-3-hydroxybutanoyl-CoA(4-) <-> Crotonoyl-CoA(4-) + H2O  (cytosol)
   Genes: 6666666.58973.peg.374

5. 10-methyl-undecanoyl-ACPmalonyl-[acyl-carrier-protein] C-acyltransferase (decarboxylating)
   10-methyl-undecanoyl-ACP + H+ + Malonyl-[acyl-carrier protein] -> 12-methyl-3-oxo-tridecanoyl-ACP + Acyl carrier protein + CO2  (cytosol)
   Genes: (6666666.58973.peg.923 or 6666666.58973.peg.2345) and 6666666.58973.peg.928

6. 12-methyl-3-oxo-tridecanoyl-ACPNADP+ oxidoreductase
   12-methyl-3-oxo-tridecanoyl-ACP + H+ + NADPH <-> 12-methyl-3-hydroxy-tridecanoyl-ACP + NADP+  (cytosol)
   Genes: 6666666.58973.peg.1117 or 6666666.58973.peg.927

7. 12-methyl-3-hydroxy-tridecanoyl-ACP hydro-lyase
   12-methyl-3-hydroxy-tridecanoyl-ACP -> 12-methyl-trans-tridec-2-enoyl-ACP + H2O  (cytosol)
   Genes: 6666666.58973.peg.930

8. 12-methyl-tridecanoyl-ACPmalonyl-[acyl-carrier-protein] C-acyltransferase (decarboxylating)
   12-methyl-tridecanoyl-ACP + H+ + Malonyl-[acyl-carrier protein] -> 14-methyl-3-oxo-pentadecanoyl-ACP + Acyl carrier protein + CO2  (cytosol)
   Genes: (6666666.58973.peg.923 or 6666666.58973.peg.2345) and 6666666.58973.peg.928

9. 14-methyl-3-oxo-pentadecanoyl-ACPNADP+ oxidoreductase
   14-methyl-3-oxo-pentadecanoyl-ACP + H+ + NADPH <-> 14-methyl-3-hydroxy-pentadecanoyl-ACP + NADP+  (cytosol)
   Genes: 6666666.58973.peg.1117 or 6666666.58973.peg.927

10. 14-methyl-3-hydroxy-pentadecanoyl-ACP hydro-lyase
   14-methyl-3-hydroxy-pentadecanoyl-ACP -> 14-methyl-trans-pentadec-2-enoyl-ACP + H2O  (cytosol)
   Genes: 6666666.58973.peg.930

11. 2-methylpropionyl-ACPmalonyl-[acyl-carrier-protein] C-acyltransferase (decarboxylating)
   2-methylpropionyl-ACP,isobutyryl-ACP + H+ + Malonyl-[acyl-carrier protein] -> 4-methyl-3-oxo-pentanoyl-ACP + Acyl carrier protein + CO2  (cytosol)
   Genes: (6666666.58973.peg.923 or 6666666.58973.peg.2345) and 6666666.58973.peg.928

12. 4-methyl-3-oxo-pentanoyl-ACPNADP+ oxidoreductase
   4-methyl-3-oxo-pentanoyl-ACP + H+ + NADPH <-> 4-methyl-3-hydroxy-pentanoyl-ACP + NADP+  (cytosol)
   Genes: 6666666.58973.peg.1117 or 6666666.58973.peg.927

13. 4-methyl-3-hydroxy-pentanoyl-ACP hydro-lyase
   4-methyl-3-hydroxy-pentanoyl-ACP -> 4-methyl-trans-pent-2-enoyl-ACP + H2O  (cytosol)
   Genes: 6666666.58973.peg.930

14. 3-methylbutanoyl-ACPmalonyl-[acyl-carrier-protein] C-acyltransferase (decarboxylating)
   3-methylbutanoyl-ACP,isovaleryl-ACP + H+ + Malonyl-[acyl-carrier protein] -> 5-methyl-3-oxo-hexanoyl-ACP + Acyl carrier protein + CO2  (cytosol)
   Genes: (6666666.58973.peg.923 or 6666666.58973.peg.2345) and 6666666.58973.peg.928

15. 5-methyl-3-oxo-hexanoyl-ACPNADP+ oxidoreductase
   5-methyl-3-oxo-hexanoyl-ACP + H+ + NADPH <-> 5-methyl-3-hydroxy-hexanoyl-ACP + NADP+  (cytosol)
   Genes: 6666666.58973.peg.1117 or 6666666.58973.peg.927

16. 5-methyl-3-hydroxy-hexanoyl-ACP hydro-lyase
   5-methyl-3-hydroxy-hexanoyl-ACP -> 5-methyl-trans-hex-2-enoyl-ACP + H2O  (cytosol)
   Genes: 6666666.58973.peg.930

17. 5mthex2eACP[c][e]:nad[c]P+ oxidoreductase (A-specific)
   5-methyl-trans-hex-2-enoyl-ACP + H+ + NADPH -> 5-methyl-hexanoyl-ACP + NADP+  (cytosol)

18. 5-methyl-hexanoyl-ACPmalonyl-[acyl-carrier-protein] C-acyltransferase (decarboxylating)
   5-methyl-hexanoyl-ACP + H+ + Malonyl-[acyl-carrier protein] -> 7-methyl-3-oxo-octanoyl-ACP + Acyl carrier protein + CO2  (cytosol)
   Genes: (6666666.58973.peg.923 or 6666666.58973.peg.2345) and 6666666.58973.peg.928

19. 7-methyl-3-oxo-octanoyl-ACPNADP+ oxidoreductase
   7-methyl-3-oxo-octanoyl-ACP + H+ + NADPH <-> 7-methyl-3-hydroxy-octanoyl-ACP + NADP+  (cytosol)
   Genes: 6666666.58973.peg.1117 or 6666666.58973.peg.927

20. 7-methyl-3-hydroxy-octanoyl-ACP hydro-lyase
   7-methyl-3-hydroxy-octanoyl-ACP -> 7-methyl-trans-oct-2-enoyl-ACP + H2O  (cytosol)
   Genes: 6666666.58973.peg.930

21. 7mtoct2eACP[c][e]:nad[c]P+ oxidoreductase (A-specific)
   7-methyl-trans-oct-2-enoyl-ACP + H+ + NADPH -> 7-methyl-octanoyl-ACP + NADP+  (cytosol)

22. 7-methyl-octanoyl-ACPmalonyl-[acyl-carrier-protein] C-acyltransferase (decarboxylating)
   7-methyl-octanoyl-ACP + H+ + Malonyl-[acyl-carrier protein] -> 9-methyl-3-oxo-decanoyl-ACP + Acyl carrier protein + CO2  (cytosol)
   Genes: (6666666.58973.peg.923 or 6666666.58973.peg.2345) and 6666666.58973.peg.928

23. 9-methyl-3-oxo-decanoyl-ACPNADP+ oxidoreductase
   9-methyl-3-oxo-decanoyl-ACP + H+ + NADPH <-> 9-methyl-3-hydroxy-decanoyl-ACP + NADP+  (cytosol)
   Genes: 6666666.58973.peg.1117 or 6666666.58973.peg.927

24. 9-methyl-3-hydroxy-decanoyl-ACP hydro-lyase
   9-methyl-3-hydroxy-decanoyl-ACP -> 9-methyl-trans-dec-2-enoyl-ACP + H2O  (cytosol)
   Genes: 6666666.58973.peg.930

25. 9mtdec2eACP[c][e]:nad[c]P+ oxidoreductase (A-specific
   9-methyl-trans-dec-2-enoyl-ACP + H+ + NADPH -> 9-methyl-decanoyl-ACP + NADP+  (cytosol)

26. 9-methyl-decanoyl-ACPmalonyl-[acyl-carrier-protein] C-acyltransferase (decarboxylating)
   9-methyl-decanoyl-ACP + H+ + Malonyl-[acyl-carrier protein] -> 11-methyl-3-oxo-dodecanoyl-ACP + Acyl carrier protein + CO2  (cytosol)
   Genes: (6666666.58973.peg.923 or 6666666.58973.peg.2345) and 6666666.58973.peg.928

27. 11-methyl-3-oxo-dodecanoyl-ACPNADP+ oxidoreductase
   11-methyl-3-oxo-dodecanoyl-ACP + H+ + NADPH <-> 11-methyl-3-hydroxy-dodecanoyl-ACP + NADP+  (cytosol)
   Genes: 6666666.58973.peg.1117 or 6666666.58973.peg.927

28. 11-methyl-3-hydroxy-dodecanoyl-ACP hydro-lyase
   11-methyl-3-hydroxy-dodecanoyl-ACP -> 11-methyl-trans-dodec-2-enoyl-ACP + H2O  (cytosol)
   Genes: 6666666.58973.peg.930

29. 11-methyl-trans-dodec-2-enoyl-ACPNAD+ oxidoreductase (A-specific)
   11-methyl-trans-dodec-2-enoyl-ACP + H+ + NADH -> 11-methyl-dodecanoyl-ACP + NAD+  (cytosol)

30. 11-methyl-dodecanoyl-ACPmalonyl-[acyl-carrier-protein] C-acyltransferase (decarboxylating)
   11-methyl-dodecanoyl-ACP + H+ + Malonyl-[acyl-carrier protein] -> 13-methyl-3-oxo-tetra-decanoyl-ACP + Acyl carrier protein + CO2  (cytosol)
   Genes: (6666666.58973.peg.923 or 6666666.58973.peg.2345) and 6666666.58973.peg.928

31. 13-methyl-3-oxo-tetra-decanoyl-ACPNADP+ oxidoreductase
   13-methyl-3-oxo-tetra-decanoyl-ACP + H+ + NADPH <-> 13-methyl-3-hydroxy-tetra-decanoyl-ACP + NADP+  (cytosol)
   Genes: 6666666.58973.peg.1117 or 6666666.58973.peg.927

32. 13-methyl-3-hydroxy-tetra-decanoyl-ACP hydro-lyase
   13-methyl-3-hydroxy-tetra-decanoyl-ACP -> 13-methyl-trans-tetra-dec-2-enoyl-ACP + H2O  (cytosol)
   Genes: 6666666.58973.peg.930

33. 13mtmrs2eACP[c][e]:nad[c]P+ oxidoreductase (A-specific)
   13-methyl-trans-tetra-dec-2-enoyl-ACP + H+ + NADPH -> 13-methyl-tetra-decanoyl-ACP + NADP+  (cytosol)

34. 13-methyl-tetra-decanoyl-ACPmalonyl-[acyl-carrier-protein] C-acyltransferase (decarboxylating)
   13-methyl-tetra-decanoyl-ACP + H+ + Malonyl-[acyl-carrier protein] -> 15-methyl-3-oxo-hexa-decanoyl-ACP + Acyl carrier protein + CO2  (cytosol)
   Genes: (6666666.58973.peg.923 or 6666666.58973.peg.2345) and 6666666.58973.peg.928

35. 15-methyl-3-oxo-hexa-decanoyl-ACPNADP+ oxidoreductase
   15-methyl-3-oxo-hexa-decanoyl-ACP + H+ + NADPH <-> 15-methyl-3-hydroxy-hexa-decanoyl-ACP + NADP+  (cytosol)
   Genes: 6666666.58973.peg.1117 or 6666666.58973.peg.927

36. 15-methyl-3-hydroxy-hexa-decanoyl-ACP hydro-lyase
   15-methyl-3-hydroxy-hexa-decanoyl-ACP -> 15-methyl-trans-hexa-dec-2-enoyl-ACP + H2O  (cytosol)
   Genes: 6666666.58973.peg.930

37. 15mtpalm2eACP[c][e]:nad[c]P+ oxidoreductase (A-specific)
   15-methyl-trans-hexa-dec-2-enoyl-ACP + H+ + NADPH -> 15-methyl-hexa-decanoyl-ACP + NADP+  (cytosol)

38. 4-methyl-3-oxo-hexanoyl-ACPmalonyl-[acyl-carrier-protein] C-acyltransferase (decarboxylating)
   2-methylbutanoyl-ACP,2-methylbutyryl-ACP + H+ + Malonyl-[acyl-carrier protein] -> 4-methyl-3-oxo-hexanoyl-ACP + Acyl carrier protein + CO2  (cytosol)
   Genes: (6666666.58973.peg.923 or 6666666.58973.peg.2345) and 6666666.58973.peg.928

39. 4-methyl-3-oxo-hexanoyl-ACPNADP+ oxidoreductase
   4-methyl-3-oxo-hexanoyl-ACP + H+ + NADPH <-> 4-methyl-3-hydroxy-hexanoyl-ACP + NADP+  (cytosol)
   Genes: 6666666.58973.peg.1117 or 6666666.58973.peg.927

40. 4-methyl-3-hydroxy-hexanoyl-ACP hydro-lyase
   4-methyl-3-hydroxy-hexanoyl-ACP -> 4-methyl-trans-hex-2-enoyl-ACP + H2O  (cytosol)
   Genes: 6666666.58973.peg.930

41. 4mthex2eACP[c][e]:nad[c]P+ oxidoreductase (A-specific)
   4-methyl-trans-hex-2-enoyl-ACP + H+ + NADPH -> 4-methyl-hexanoyl-ACP + NADP+  (cytosol)

42. 4-methyl-hexanoyl-ACPmalonyl-[acyl-carrier-protein] C-acyltransferase (decarboxylating)
   4-methyl-hexanoyl-ACP + H+ + Malonyl-[acyl-carrier protein] -> 6-methyl-3-oxo-octanoyl-ACP + Acyl carrier protein + CO2  (cytosol)
   Genes: (6666666.58973.peg.923 or 6666666.58973.peg.2345) and 6666666.58973.peg.928

43. 6-methyl-3-oxo-octanoyl-ACPNADP+ oxidoreductase
   6-methyl-3-oxo-octanoyl-ACP + H+ + NADPH <-> 6-methyl-3-hydroxy-octanoyl-ACP + NADP+  (cytosol)
   Genes: 6666666.58973.peg.1117 or 6666666.58973.peg.927

44. 6-methyl-3-hydroxy-octanoyl-ACP hydro-lyase
   6-methyl-3-hydroxy-octanoyl-ACP -> 6-methyl-trans-oct-2-enoyl-ACP + H2O  (cytosol)
   Genes: 6666666.58973.peg.930

45. 6-methyl-trans-oct-2-enoyl-ACPNAD+ oxidoreductase (A-specific)
   6-methyl-trans-oct-2-enoyl-ACP + H+ + NADH -> 6-methyl-octanoyl-ACP + NAD+  (cytosol)

46. 6-methyl-octanoyl-ACPmalonyl-[acyl-carrier-protein] C-acyltransferase (decarboxylating)
   6-methyl-octanoyl-ACP + H+ + Malonyl-[acyl-carrier protein] -> 8-methyl-3-oxo-decanoyl-ACP + Acyl carrier protein + CO2  (cytosol)
   Genes: (6666666.58973.peg.923 or 6666666.58973.peg.2345) and 6666666.58973.peg.928

47. 8-methyl-3-oxo-decanoyl-ACPNADP+ oxidoreductase
   8-methyl-3-oxo-decanoyl-ACP + H+ + NADPH <-> 8-methyl-3-hydroxy-decanoyl-ACP + NADP+  (cytosol)
   Genes: 6666666.58973.peg.1117 or 6666666.58973.peg.927

48. 8-methyl-3-hydroxy-decanoyl-ACP hydro-lyase
   8-methyl-3-hydroxy-decanoyl-ACP -> 8-methyl-trans-dec-2-enoyl-ACP + H2O  (cytosol)
   Genes: 6666666.58973.peg.930

49. 8mtdec2eACP[c][e]:nad[c]P+ oxidoreductase (A-specific)
   8-methyl-trans-dec-2-enoyl-ACP + H+ + NADPH -> 8-methyl-decanoyl-ACP + NADP+  (cytosol)

50. 8-methyl-decanoyl-ACPmalonyl-[acyl-carrier-protein] C-acyltransferase (decarboxylating)
   8-methyl-decanoyl-ACP + H+ + Malonyl-[acyl-carrier protein] -> 10-methyl-3-oxo-dodecanoyl-ACP + Acyl carrier protein + CO2  (cytosol)
   Genes: (6666666.58973.peg.923 or 6666666.58973.peg.2345) and 6666666.58973.peg.928

51. 10-methyl-3-oxo-dodecanoyl-ACPNADP+ oxidoreductase
   10-methyl-3-oxo-dodecanoyl-ACP + H+ + NADPH <-> 10-methyl-3-hydroxy-dodecanoyl-ACP + NADP+  (cytosol)
   Genes: 6666666.58973.peg.1117 or 6666666.58973.peg.927

52. 10-methyl-3-hydroxy-dodecanoyl-ACP hydro-lyase
   10-methyl-3-hydroxy-dodecanoyl-ACP -> 10-methyl-trans-dodec-2-enoyl-ACP + H2O  (cytosol)
   Genes: 6666666.58973.peg.930

53. 10-methyl-trans-dodec-2-enoyl-ACPNAD+ oxidoreductase (A-specific)
   10-methyl-trans-dodec-2-enoyl-ACP + H+ + NADH -> 10-methyl-dodecanoyl-ACP + NAD+  (cytosol)

54. 10-methyl-dodecanoyl-ACPmalonyl-[acyl-carrier-protein] C-acyltransferase (decarboxylating)
   10-methyl-dodecanoyl-ACP + H+ + Malonyl-[acyl-carrier protein] -> 12-methyl-3-oxo-tetra-decanoyl-ACP + Acyl carrier protein + CO2  (cytosol)
   Genes: (6666666.58973.peg.923 or 6666666.58973.peg.2345) and 6666666.58973.peg.928

55. 12-methyl-3-oxo-tetra-decanoyl-ACPNADP+ oxidoreductase
   12-methyl-3-oxo-tetra-decanoyl-ACP + H+ + NADPH <-> 12-methyl-3-hydroxy-tetra-decanoyl-ACP + NADP+  (cytosol)
   Genes: 6666666.58973.peg.1117 or 6666666.58973.peg.927

56. 12-methyl-3-hydroxy-tetra-decanoyl-ACP hydro-lyase
   12-methyl-3-hydroxy-tetra-decanoyl-ACP -> 12-methyl-trans-tetra-dec-2-enoyl-ACP + H2O  (cytosol)
   Genes: 6666666.58973.peg.930

57. 12mtmrs2eACP[c][e]:nad[c]P+ oxidoreductase (A-specific)
   12-methyl-trans-tetra-dec-2-enoyl-ACP + H+ + NADPH -> 12-methyl-tetra-decanoyl-ACP + NADP+  (cytosol)

58. 12-methyl-tetra-decanoyl-ACPmalonyl-[acyl-carrier-protein] C-acyltransferase (decarboxylating)
   12-methyl-tetra-decanoyl-ACP + H+ + Malonyl-[acyl-carrier protein] -> 14-methyl-3-oxo-hexa-decanoyl-ACP + Acyl carrier protein + CO2  (cytosol)
   Genes: (6666666.58973.peg.923 or 6666666.58973.peg.2345) and 6666666.58973.peg.928

59. 14-methyl-3-oxo-hexa-decanoyl-ACPNADP+ oxidoreductase
   14-methyl-3-oxo-hexa-decanoyl-ACP + H+ + NADPH <-> 14-methyl-3-hydroxy-hexa-decanoyl-ACP + NADP+  (cytosol)
   Genes: 6666666.58973.peg.1117 or 6666666.58973.peg.927

60. 14-methyl-3-hydroxy-hexa-decanoyl-ACP hydro-lyase
   14-methyl-3-hydroxy-hexa-decanoyl-ACP -> 14-methyl-trans-hexa-dec-2-enoyl-ACP + H2O  (cytosol)
   Genes: 6666666.58973.peg.930

61. 14mtpalm2eACP[c][e]:nad[c]P+ oxidoreductase (A-specific)
   14-methyl-trans-hexa-dec-2-enoyl-ACP + H+ + NADPH -> 14-methyl-hexa-decanoyl-ACP + NADP+  (cytosol)

62. 4-methyl-pentanoyl-ACPmalonyl-[acyl-carrier-protein] C-acyltransferase (decarboxylating)
   4-methyl-pentanoyl-ACP + H+ + Malonyl-[acyl-carrier protein] -> 6-methyl-3-oxo-heptanoyl-ACP + Acyl carrier protein + CO2  (cytosol)
   Genes: (6666666.58973.peg.923 or 6666666.58973.peg.2345) and 6666666.58973.peg.928

63. 6-methyl-3-oxo-heptanoyl-ACPNADP+ oxidoreductase
   6-methyl-3-oxo-heptanoyl-ACP + H+ + NADPH <-> 6-methyl-3-hydroxy-heptanoyl-ACP + NADP+  (cytosol)
   Genes: 6666666.58973.peg.1117 or 6666666.58973.peg.927

64. 6-methyl-3-hydroxy-heptanoyl-ACP hydro-lyase
   6-methyl-3-hydroxy-heptanoyl-ACP -> 6-methyl-trans-hept-2-enoyl-ACP + H2O  (cytosol)
   Genes: 6666666.58973.peg.930

65. 6-methyl-heptanoyl-ACPmalonyl-[acyl-carrier-protein] C-acyltransferase (decarboxylating)
   6-methyl-heptanoyl-ACP + H+ + Malonyl-[acyl-carrier protein] -> 8-methyl-3-oxo-nonanoyl-ACP + Acyl carrier protein + CO2  (cytosol)
   Genes: (6666666.58973.peg.923 or 6666666.58973.peg.2345) and 6666666.58973.peg.928

66. 8-methyl-3-oxo-nonanoyl-ACPNADP+ oxidoreductase
   8-methyl-3-oxo-nonanoyl-ACP + H+ + NADPH <-> 8-methyl-3-hydroxy-nonanoyl-ACP + NADP+  (cytosol)
   Genes: 6666666.58973.peg.1117 or 6666666.58973.peg.927

67. 8-methyl-3-hydroxy-nonanoyl-ACP hydro-lyase
   8-methyl-3-hydroxy-nonanoyl-ACP -> 8-methyl-trans-non-2-enoyl-ACP + H2O  (cytosol)
   Genes: 6666666.58973.peg.930

68. 8-methyl-nonanoyl-ACPmalonyl-[acyl-carrier-protein] C-acyltransferase (decarboxylating)
   8-methyl-nonanoyl-ACP + H+ + Malonyl-[acyl-carrier protein] -> 10-methyl-3-oxo-undecanoyl-ACP + Acyl carrier protein + CO2  (cytosol)
   Genes: (6666666.58973.peg.923 or 6666666.58973.peg.2345) and 6666666.58973.peg.928

69. 10-methyl-3-oxo-undecanoyl-ACPNADP+ oxidoreductase
   10-methyl-3-oxo-undecanoyl-ACP + H+ + NADPH <-> 10-methyl-3-hydroxy-undecanoyl-ACP + NADP+  (cytosol)
   Genes: 6666666.58973.peg.1117 or 6666666.58973.peg.927

70. 10-methyl-3-hydroxy-undecanoyl-ACP hydro-lyase
   10-methyl-3-hydroxy-undecanoyl-ACP -> 10-methyl-trans-undec-2-enoyl-ACP + H2O  (cytosol)
   Genes: 6666666.58973.peg.930

71. Fatty-acid--CoA ligase (ANTEISO15)
   ATP-energy + CoA + Fatty acid (Anteiso-C15:0) <-> Fa4coa,Anteiso-C15:0 CoA Anteisopentadecanoyl-CoA + AMP + Diphosphate  (cytosol)
   Genes: 6666666.58973.peg.286 or 6666666.58973.peg.2346

72. Fatty-acid--CoA ligase (ANTEISO17)
   ATP-energy + CoA + Fatty acid (Anteiso-C17:0) <-> Fa12coa,Anteiso-C17:0 CoA Anteisoheptadecanoyl-CoA + AMP + Diphosphate  (cytosol)
   Genes: 6666666.58973.peg.286 or 6666666.58973.peg.2346

73. Fatty-acid--CoA ligase (ISO14)
   ATP-energy + CoA + Fatty acid (Iso-C14:0) <-> AMP + Fa1coa,Iso-C14:0 CoA Isotetradecanoyl-CoA + Diphosphate  (cytosol)
   Genes: 6666666.58973.peg.286 or 6666666.58973.peg.2346

74. Fatty-acid--CoA ligase (ISO15)
   ATP-energy + CoA + Fatty acid (Iso-C15:0) <-> AMP + Fa3coa,Iso-C15:0 CoA Isopentadecanoyl-CoA + Diphosphate  (cytosol)
   Genes: 6666666.58973.peg.286 or 6666666.58973.peg.2346

75. Fatty-acid--CoA ligase (ISO16)
   ATP-energy + CoA + Fatty acid (iso-C16:0) <-> AMP + Fa6coa,Iso-C16:0 CoA Isohexadecanoyl-CoA + Diphosphate  (cytosol)
   Genes: 6666666.58973.peg.286 or 6666666.58973.peg.2346

76. Fatty-acid--CoA ligase (ISO17)
   ATP-energy + CoA + Fatty acid (Iso-C17:0) <-> AMP + Fa11coa, Iso-C17:0 CoA Isoheptadecanoyl-CoA + Diphosphate  (cytosol)
   Genes: 6666666.58973.peg.286 or 6666666.58973.peg.2346

Subsystem: Fatty acid synthesis